Reactions with no subsystem in an organism or community that the file does not name (part 16 of 113)
Subsystem of modelKMX_BGL (edkerk/pcSecYeastSpecies), a genome-scale metabolic model of an organism or community that the file does not name. It holds 17128 reactions and 738 genes.

- G10599[endoplasmic reticulum] + G10618[endoplasmic reticulum] -> G00008[endoplasmic reticulum] + G10622[endoplasmic reticulum]. G10599[r]+G10618[r]<=>G00008[r]+G10622[r], encoded by KLMA_60055.
- G00008[endoplasmic reticulum] + protein asparagine[endoplasmic reticulum] -> dolichyl diphosphate[endoplasmic reticulum] + G00009[endoplasmic reticulum]. G00008[r]+protein asparagine[r]<=>dolichyl diphosphate[r]+G00009[r], encoded by KLMA_30378.
- dolichyl diphosphate[endoplasmic reticulum] + G00009[endoplasmic reticulum] -> G00008[endoplasmic reticulum] + protein asparagine[endoplasmic reticulum]. G00008[r]+protein asparagine[r]<=>dolichyl diphosphate[r]+G00009[r], encoded by KLMA_30378.
- G00008[endoplasmic reticulum] + G10622[endoplasmic reticulum] -> G10599[endoplasmic reticulum] + G10618[endoplasmic reticulum]. G10599[r]+G10618[r]<=>G00008[r]+G10622[r], encoded by KLMA_60055.
- H+ + ATP + thiamine -> TDP + AMP in the cytoplasm. ATP:thiamine diphosphotransferase, encoded by KLMA_40487.
- H+ + ATP + thiamine -> TDP + AMP in the cytoplasm. ATP:thiamine diphosphotransferase, encoded by KLMA_20566.
- ATP + 4-amino-5-hydroxymethyl-2-methylpyrimidine -> H+ + ADP + 4-amino-2-methyl-5-phosphomethylpyrimidine in the cytoplasm. ATP:4-amino-5-hydroxymethyl-2-methylpyrimidine 5-phosphotransferase, encoded by KLMA_30047.
- ATP + 4-amino-2-methyl-5-phosphomethylpyrimidine -> ADP + 4-amino-2-methyl-5-diphosphomethylpyrimidine in the cytoplasm. ATP:4-amino-2-methyl-5-phosphomethylpyrimidine phosphotransferase, encoded by KLMA_30047.
- 3 H+ + 4-amino-2-methyl-5-diphosphomethylpyrimidine + 4-methyl-5-(2-phosphonooxyethyl)thiazole -> diphosphate + TMP in the cytoplasm. 2-methyl-4-amino-5-hydroxymethylpyrimidine-diphosphate:4-methyl-5-(2-phosphoethyl)-thiazole 2-methyl-4-aminopyridine-5-methenyltransferase, encoded by KLMA_40552.
- ATP + 5-(2-hydroxyethyl)-4-methylthiazole -> H+ + ADP + 4-methyl-5-(2-phosphonooxyethyl)thiazole in the cytoplasm. ATP:4-methyl-5-(2-hydroxyethyl)-thiazole 2-phosphotransferase, encoded by KLMA_40552.
- H2O + FAD -> 2 H+ + AMP + FMN in the cytoplasm. FAD nucleotidohydrolase, encoded by KLMA_10559.
- 3 H2O + GTP -> 3 H+ + diphosphate + formate + 2,5-diamino-4-hydroxy-6-(5-phosphoribosylamino)pyrimidine in the cytoplasm. GTP 7,8-8,9-dihydrolase (diphosphate-forming), encoded by KLMA_70349.
- oxygen + pyridoxine -> hydrogen peroxide + pyridoxal in the cytoplasm. Pyridoxine:oxygen oxidoreductase (deaminating), encoded by KLMA_70278.
- oxygen + pyridoxine -> hydrogen peroxide + pyridoxal in the cytoplasm. Pyridoxine:oxygen oxidoreductase (deaminating), encoded by KLMA_50241.
- ATP + pyridoxine -> H+ + ADP + pyridoxine 5-phosphate in the cytoplasm. ATP:pyridoxine 5'-phosphotransferase, encoded by KLMA_10714.
- oxygen + pyridoxine 5-phosphate -> hydrogen peroxide + pyridoxal 5-phosphate in the cytoplasm. Pyridoxine 5-phosphate:oxygen oxidoreductase, encoded by KLMA_50241.
- ATP + pyridoxine -> H+ + ADP + pyridoxine 5-phosphate in the cytoplasm. ATP:pyridoxine 5'-phosphotransferase, encoded by KLMA_30504.
- ATP + pyridoxamine -> H+ + ADP + pyridoxamine 5-phosphate in the cytoplasm. ATP:pyridoxal 5'-phosphotransferase, encoded by KLMA_10714.
- ATP + pyridoxamine -> H+ + ADP + pyridoxamine 5-phosphate in the cytoplasm. ATP:pyridoxal 5'-phosphotransferase, encoded by KLMA_30504.
- H2O + NAD -> H+ + ADP-ribose + nicotinamide in the cytoplasm. NAD+ glycohydrolase, no gene assigned.
- H2O + ADP-ribose -> 2 H+ + AMP + D-ribose 5-phosphate in the cytoplasm. ADP-ribose ribophosphohydrolase, encoded by KLMA_80296.
- H2O + ADP-ribose -> 2 H+ + AMP + ribose-5-phosphate in the cytoplasm. ADP-ribose diphosphatase, no gene assigned.
- H2O + NAD -> 2 H+ + AMP + NMN in the cytoplasm. NAD+ phosphohydrolase, encoded by KLMA_10559.
- H2O + NAD -> 2 H+ + AMP + NMN in the cytoplasm. NAD+ phosphohydrolase, encoded by KLMA_10640.
- ATP + NAD -> H+ + ADP + NADP(+) in the cytoplasm. ATP:NAD+ 2'-phosphotransferase, encoded by KLMA_30282.
- H+ + ATP + biotin -> diphosphate + biotinyl-5-AMP in the cytoplasm. biotin:CoA ligase (AMP-forming);, encoded by KLMA_60514.
- H2O + GTP -> H+ + formamidopyrimidine nucleoside triphosphate in the cytoplasm. GTP 8,9-hydrolase, encoded by KLMA_10488.
- H2O + formamidopyrimidine nucleoside triphosphate -> H+ + formate + 2,5-diaminopyrimidine nucleoside triphosphate in the cytoplasm. formamidopyrimidine nucleoside triphosphate amidohydrolase, encoded by KLMA_10488.
- 2,5-diaminopyrimidine nucleoside triphosphate -> 2,5-diamino-6-(5-triphosphoryl-3,4-trihydroxy-2-oxopentyl)-amino-4-oxopyrimidine in the cytoplasm. 2,5-Diaminopyrimidine nucleoside triphosphate mutase, encoded by KLMA_10488.
- 2,5-diamino-6-(5-triphosphoryl-3,4-trihydroxy-2-oxopentyl)-amino-4-oxopyrimidine -> H2O + 7,8-dihydroneopterin 3-triphosphate in the cytoplasm. 2-Amino-4-hydroxy-6-(erythro-1,2,3-trihydroxypropyl) dihydropteridine triphosphate hydrolase, encoded by KLMA_10488.
- 3 H2O + 7,8-dihydroneopterin 3-triphosphate -> 2 H+ + 3 phosphate + 7,8-dihydroneopterin in the cytoplasm. 2-Amino-4-hydroxy-6-(erythro-1,2,3-trihydroxypropyl) dihydropteridine triphosphate phosphohydrolase (alkaline optimum), encoded by KLMA_70377.
- 7,8-dihydroneopterin -> 2-amino-6-(hydroxymethyl)-7,8-dihydropteridin-4-ol + glycolaldehyde in the cytoplasm. 2-amino-4-hydroxy-6-(D-erythro-1,2,3-trihydroxypropyl)-7,8-dihydropteridine glycolaldehyde-lyase, encoded by KLMA_10126.
- ATP + 2-amino-6-(hydroxymethyl)-7,8-dihydropteridin-4-ol -> H+ + AMP + (2-amino-4-hydroxy-7,8-dihydropteridin-6-yl)methyl trihydrogen diphosphate in the cytoplasm. ATP:2-amino-4-hydroxy-6-hydroxymethyl-7,8-dihydropteridine 6'-pyrophosphotransferase, encoded by KLMA_10126.
- H+ + 5-formyltetrahydrofolic acid -> H2O + 5,10-methenyl-THF in the cytoplasm. S-Aminomethyldihydrolipoylprotein:(6S)-tetrahydrofolate aminomethyltransferase (ammonia-forming), encoded by KLMA_50231.
- ATP + 5-formyltetrahydrofolic acid -> ADP + phosphate + 5,10-methenyl-THF in the cytoplasm. 5-Formyltetrahydrofolate cyclo-ligase (ADP-forming), encoded by KLMA_10513.
- apocytochrome c + ferroheme b -> cytochrome c in the cytoplasm. Cytochrome c apocytochrome-c-lyase, encoded by KLMA_80238.
- apocytochrome c + ferroheme b -> cytochrome c in the cytoplasm. Cytochrome c apocytochrome-c-lyase, encoded by KLMA_60164.
- 2 H+ + oxygen + coproporphyrinogen III -> 2 CO2 + 2 H2O + protoporphyrinogen in the cytoplasm. Coproporphyrinogen:oxygen oxidoreductase(decarboxylating), encoded by KLMA_40115.
- oxygen + 2-hexaprenyl-6-methoxyphenol -> H2O + 2-hexaprenyl-6-methoxy-1,4-benzoquinone in the mitochondrion. 2-hexaprenyl-6-methoxyphenol[m]+oxygen[m]=> 2-hexaprenyl-6-methoxy-1,4-benzoquinone[m]+H2O[m], encoded by KLMA_10125.
- H+ + NADPH + oxygen + 2-hexaprenyl-6-methoxy-3-methyl-1,4-benzoquinone -> H2O + NADP(+) + 2-hexaprenyl-5-hydroxy-6-methoxy-3-methyl-1,4-benzoquinone in the mitochondrion. 2-hexaprenyl-6-methoxy-3-methyl-1,4-benzoquinone[m]+H+[m]+NADPH[m]+oxygen[m]=> 2-hexaprenyl-5-hydroxy-6-methoxy-3-methyl-1,4-benzoquinone[m]+H2O[m]+NADP(+)[m], encoded by KLMA_20608.
- 4-hydroxybenzoate + hexaprenyl diphosphate -> 2 H+ + diphosphate + 3-hexaprenyl-4-hydroxybenzoic acid in the mitochondrion. 4-hydroxybenzoate[m]+hexaprenyl diphosphate[m]=>3-hexaprenyl-4-hydroxybenzoic acid[m]+diphosphate[m], encoded by KLMA_20244.
- 4-hydroxybenzoate + nonaprenyl diphosphate -> 2 H+ + diphosphate + nonaprenyl 4-hydroxybenzoate in the mitochondrion. solanesyl-diphosphate:4-hydroxybenzoate nonaprenyltransferase, encoded by KLMA_20244.
- 4-hydroxybenzoate + all-trans-polyprenyl diphosphate -> 2 H+ + diphosphate + 4-hydroxy-3-polyprenylbenzoate in the mitochondrion. 4-hydroxybenzoate[m]+all-trans-polyprenyl diphosphate[m] => 4-hydroxy-3-polyprenylbenzoate[m]+diphosphate[m], encoded by KLMA_20244.
- H2O + 4-nitrophenyl phosphate -> phosphate + 4-nitrophenol in the cytoplasm. 4-Nitrophenyl phosphate phosphohydrolase, encoded by KLMA_50608.
- H2O + 4-nitrophenyl phosphate -> phosphate + 4-nitrophenol in the cytoplasm. 4-Nitrophenyl phosphate phosphohydrolase, encoded by KLMA_70377.
- H2O + 4-nitrophenyl phosphate -> phosphate + 4-nitrophenol in the mitochondrion. 4-Nitrophenyl phosphate phosphohydrolase, encoded by KLMA_50608.
- H2O + 4-nitrophenyl phosphate -> phosphate + 4-nitrophenol in the mitochondrion. 4-Nitrophenyl phosphate phosphohydrolase, encoded by KLMA_70377.
- H+ + NADPH + oxygen + tamoxifen -> H2O + NADP(+) + tamoxifen N-oxide in the cytoplasm. tamoxifen,NADPH:oxygen oxidoreductase (N-oxide-forming), encoded by KLMA_10464.
- H+ + NADPH + oxygen + tamoxifen -> H2O + NADP(+) + tamoxifen N-oxide in the cytoplasm. tamoxifen,NADPH:oxygen oxidoreductase (N-oxide-forming), encoded by KLMA_20781.
- H+ + NADPH + oxygen + tamoxifen -> H2O + NADP(+) + tamoxifen N-oxide in the cytoplasm. tamoxifen,NADPH:oxygen oxidoreductase (N-oxide-forming), encoded by KLMA_30019.
- H+ + NADPH + oxygen + tamoxifen -> H2O + NADP(+) + tamoxifen N-oxide in the cytoplasm. tamoxifen,NADPH:oxygen oxidoreductase (N-oxide-forming), encoded by KLMA_40153.
- H2O + 5,6-dihydro-5-fluorouracil -> alpha-fluoro-beta-ureidopropionic acid in the cytoplasm. 5,6-dihydro-5-fluorouracil amidohydrolase, encoded by KLMA_60002.
- ATP + L-cysteine + tRNA(Cys), mitochondrial -> diphosphate + AMP + Cys-tRNA(Cys) in the mitochondrion. L-Cysteine:tRNA(Cys) ligase (AMP-forming), encoded by KLMA_10137.
- ATP + L-histidine + tRNA(His), mitochondrial -> diphosphate + AMP + His-tRNA(His) in the mitochondrion. L-Histidine:tRNA(His) ligase (AMP-forming), encoded by KLMA_70127.
- beta-D-fructose -> D-fructose in the cytoplasm. Fructose conversions (beta-D-Fructose=>D-Fructose), no gene assigned.
- H2O + 2-acylglycerol -> fatty acid + glycerol in the cytoplasm. 2-acylglycerol acylhydrolase, encoded by KLMA_50217.
- H2O + dehydroalanine -> pyruvate + ammonium in the mitochondrion. 2-Aminoacrylate aminohydrolase, encoded by KLMA_10018.
- H2O + dehydroalanine -> pyruvate + ammonium in the mitochondrion. 2-Aminoacrylate aminohydrolase, encoded by KLMA_20637.
- ATP + CoA + 3alpha,7alpha-dihydroxy-5beta-cholestanate -> AMP + diphosphate + 3alpha,7alpha-dihydroxy-5beta-cholestanoyl-CoA in the cytoplasm. 3alpha,7alpha-Dihydroxy-5beta-cholestanate:CoA ligase (AMP-forming), encoded by KLMA_50235.
- H2O + FMN -> phosphate + riboflavin in the extracellular. acid phosphatase (secreted), encoded by KLMA_10834.
- H2O + FMN -> phosphate + riboflavin in the extracellular. acid phosphatase (secreted), encoded by KLMA_20829.
- H+ + NADH + 3-methylbutanal -> NAD + isoamylol in the mitochondrion. aldehyde dehydrogenase (isoamyl alcohol, NAD), encoded by KLMA_40102.
- H+ + NADH + 3-methylbutanal -> NAD + isoamylol in the mitochondrion. aldehyde dehydrogenase (isoamyl alcohol, NAD), encoded by KLMA_40220.
- H+ + NADH + 3-methylbutanal -> NAD + isoamylol in the mitochondrion. aldehyde dehydrogenase (isoamyl alcohol, NAD), encoded by KLMA_80306.
- H+ + NADH + 3-methylbutanal -> NAD + isoamylol in the mitochondrion. aldehyde dehydrogenase (isoamyl alcohol, NAD), encoded by KLMA_20158.
- H+ + NADH + 3-methylbutanal -> NAD + isoamylol in the mitochondrion. aldehyde dehydrogenase (isoamyl alcohol, NAD), encoded by KLMA_20005.
- H+ + NADH + 3-methylbutanal -> NAD + isoamylol in the mitochondrion. aldehyde dehydrogenase (isoamyl alcohol, NAD), encoded by KLMA_50315.
- H+ + NADH + 3-methylbutanal -> NAD + isoamylol in the mitochondrion. aldehyde dehydrogenase (isoamyl alcohol, NAD), encoded by KLMA_40624.
- H+ + NADH + isobutyraldehyde -> NAD + isobutanol in the cytoplasm. aldehyde dehydrogenase (isobutyl alcohol, NAD), encoded by KLMA_40102.
- H+ + NADH + isobutyraldehyde -> NAD + isobutanol in the cytoplasm. aldehyde dehydrogenase (isobutyl alcohol, NAD), encoded by KLMA_40220.
- H+ + NADH + isobutyraldehyde -> NAD + isobutanol in the cytoplasm. aldehyde dehydrogenase (isobutyl alcohol, NAD), encoded by KLMA_80306.
- H+ + NADH + isobutyraldehyde -> NAD + isobutanol in the cytoplasm. aldehyde dehydrogenase (isobutyl alcohol, NAD), encoded by KLMA_20158.
- H+ + NADH + isobutyraldehyde -> NAD + isobutanol in the cytoplasm. aldehyde dehydrogenase (isobutyl alcohol, NAD), encoded by KLMA_20005.
- H+ + NADH + isobutyraldehyde -> NAD + isobutanol in the cytoplasm. aldehyde dehydrogenase (isobutyl alcohol, NAD), encoded by KLMA_50315.
- H+ + NADH + isobutyraldehyde -> NAD + isobutanol in the cytoplasm. aldehyde dehydrogenase (isobutyl alcohol, NAD), encoded by KLMA_40624.
- H+ + NADH + isobutyraldehyde -> NAD + isobutanol in the mitochondrion. aldehyde dehydrogenase (isobutyl alcohol, NAD), encoded by KLMA_40102.
- H+ + NADH + isobutyraldehyde -> NAD + isobutanol in the mitochondrion. aldehyde dehydrogenase (isobutyl alcohol, NAD), encoded by KLMA_40220.
- H+ + NADH + isobutyraldehyde -> NAD + isobutanol in the mitochondrion. aldehyde dehydrogenase (isobutyl alcohol, NAD), encoded by KLMA_80306.
- H+ + NADH + isobutyraldehyde -> NAD + isobutanol in the mitochondrion. aldehyde dehydrogenase (isobutyl alcohol, NAD), encoded by KLMA_20158.
- H+ + NADH + isobutyraldehyde -> NAD + isobutanol in the mitochondrion. aldehyde dehydrogenase (isobutyl alcohol, NAD), encoded by KLMA_20005.
- H+ + NADH + isobutyraldehyde -> NAD + isobutanol in the mitochondrion. aldehyde dehydrogenase (isobutyl alcohol, NAD), encoded by KLMA_50315.
- H+ + NADH + isobutyraldehyde -> NAD + isobutanol in the mitochondrion. aldehyde dehydrogenase (isobutyl alcohol, NAD), encoded by KLMA_40624.
- H+ + NADPH + isobutyraldehyde -> NADP(+) + isobutanol in the cytoplasm. aldehyde dehydrogenase (isobutyl alcohol, NADP), encoded by KLMA_80339.
- ATP + 2 H2O -> 2 H+ + AMP + 2 phosphate in the cytoplasm. ATP diphosphohydrolase (phosphate-forming), encoded by KLMA_50381.
- ATP + 5-diphospho-1D-myo-inositol pentakisphosphate -> ADP + 1D-myo-Inositol bisdiphosphate tetrakisphosphate in the cytoplasm. ATP:1D-myo-inositol-5-diphosphate-pentakisphosphate phosphotransferase, encoded by KLMA_40523.
- NADH + ATP -> H+ + NADPH + ADP in the mitochondrion. ATP:NADH 2'-phosphotransferase, encoded by KLMA_60357.
- CO2 + H2O -> H+ + bicarbonate in the cytoplasm. bicarbonate[c]+H+[c]<=>carbon dioxide[c]+H2O[c], encoded by KLMA_80142.
- H+ + NADPH + 4-(N-nitrosomethylamino)-1-(3-pyridyl)-1-butanone -> NADP(+) + 4-(methylnitrosamino)-1-(3-pyridyl)-1-butanol in the cytoplasm. carbonyl reductase, encoded by KLMA_10783.
- H+ + NADPH + 4-(N-nitrosomethylamino)-1-(3-pyridyl)-1-butanone -> NADP(+) + 4-(methylnitrosamino)-1-(3-pyridyl)-1-butanol in the mitochondrion. carbonyl reductase, encoded by KLMA_10783.
- H2O + D-galactosyl-N-acetyl-D-galactosaminyl-(N-acetylneuraminyl)-D-galactosyl-D-glucosylceramide -> D-galactose + N-acetyl-D-galactosaminyl-(N-acetylneuraminyl)-D-galactosyl-D-glucosylceramide in the cytoplasm. D-Galactosyl-N-acetyl-D-galactosaminyl-(N-acetylneuraminyl)-D- galactosyl-D-glucosylceramide galactohydrolase, encoded by KLMA_30009.
- diphosphate + H2O -> H+ + 2 phosphate in the cytoplasm. diphosphate phosphohydrolase;, encoded by KLMA_60131.
- diphosphate + H2O -> H+ + 2 phosphate in the cytoplasm. diphosphate phosphohydrolase;, encoded by KLMA_20062.
- H2O + pectin -> D-galacturonate in the extracellular. endopolygalacturonase, encoded by KLMA_10516.
- H2O + steryl ester -> fatty acid + sterol in the cytoplasm. H2O[c]+steryl ester[c] => fatty acid[c]+sterol[c], encoded by KLMA_30221.
- NAD + L-glucitol -> H+ + NADH + L-sorbose in the cytoplasm. L-sorbitol dehydrogenase (L-sorbose-producing), encoded by KLMA_70044.
- H2O + lactose -> D-galactose + D-glucose in the cytoplasm. Lactose galactohydrolase, encoded by KLMA_30009.
- NADH + quinone -> H+ + NAD + hydroquinone in the mitochondrion. NADH:quinone oxidoreductase, encoded by KLMA_10429.
- NADH + quinone -> H+ + NAD + hydroquinone in the mitochondrion. NADH:quinone oxidoreductase, encoded by KLMA_10695.
- NADH + quinone -> H+ + NAD + hydroquinone in the mitochondrion. NADH:quinone oxidoreductase, encoded by KLMA_10279.
- H+ + NADH + ubiquinone-6 -> NAD + ubiquinol-6 in the mitochondrion. NADH:ubiquinone oxidoreductase, encoded by KLMA_10695.
- H+ + NADH + ubiquinone-6 -> NAD + ubiquinol-6 in the mitochondrion. NADH:ubiquinone oxidoreductase, encoded by KLMA_10279.
- NADPH + quinone -> H+ + NADP(+) + hydroquinone in the mitochondrion. NADPH:quinone oxidoreductase, encoded by KLMA_10429.
- NADPH + quinone -> H+ + NADP(+) + hydroquinone in the mitochondrion. NADPH:quinone oxidoreductase, encoded by KLMA_10695.
- NADPH + quinone -> H+ + NADP(+) + hydroquinone in the mitochondrion. NADPH:quinone oxidoreductase, encoded by KLMA_10279.
- H+ + NADH + 2 oxygen + 2 nitric oxide -> NAD + 2 nitrate in the cytoplasm. nitric oxide, NAD(P)H2:oxygen oxidoreductase, encoded by KLMA_30024.
- H+ + NADPH + 2 oxygen + 2 nitric oxide -> NADP(+) + 2 nitrate in the cytoplasm. nitric oxide, NADPH2:oxygen oxidoreductase, encoded by KLMA_30024.
- H2O + butanoyl-CoA -> H+ + CoA + butyrate in the cytoplasm. peroxisomal acyl-CoA thioesterase (4:0), encoded by KLMA_60086.
- glycerol 3-phosphate + quinone -> 2 H+ + hydroquinone + dihydroxyacetone phosphate in the mitochondrion. sn-glycerol 3-phosphate:quinone oxidoreductase, encoded by KLMA_30722.
- ubiquinone-6 + glycerol 3-phosphate -> ubiquinol-6 + dihydroxyacetone phosphate in the mitochondrion. sn-glycerol 3-phosphate:ubiquinone oxidoreductase, encoded by KLMA_30722.
- 2 H2O + TDP -> 3 H+ + 2 phosphate + thiamine in the extracellular. thiamin diphosphatase, encoded by KLMA_20829.
- H2O + TMP -> 2 H+ + phosphate + thiamine in the extracellular. thiamin phosphatase, encoded by KLMA_20829.
- ATP + H2O -> H+ + ADP + phosphate in the cytoplasm. ATP maintenance, no gene assigned.
- H2O + Arr GT p -> H+ + Arr1p in the cytoplasm. 2,3''-cyclic-nucleotide 3''-phosphodiesterase, no gene assigned.
- H2O + Arr1p -> diphosphate + ADP-ribose in the cytoplasm. 2,3''-cyclic-nucleotide 3''-phosphodiesterase, no gene assigned.
- ATP + H2O + Ubiquitin -> H+ + AMP + diphosphate + Ubiquitin for Transfer in the cytoplasm. Ubiquitin of protein, no gene assigned.
- 2 glutathione + PDI-ox -> glutathione disulfide + PDI in the endoplasmic reticulum. PDI reoxidation GSSG, no gene assigned.
- 1,2-diacyl-sn-glycerol + H2O -> 1-monoglyceride + H+ + cerotic acid in the lipid particle. DAG lipase (1-16:0, 2-26:0), lipid particle, no gene assigned.
- cerotic acid + phytosphingosine -> ceramide-2(C26) in the endoplasmic reticulum. phytoceramidase, no gene assigned.
- KLMA 40391 folding -> r 0037 2 fwd complex in the cytoplasm. r_0037_2_fwd_complex_formation, no gene assigned.
- KLMA 40391 folding -> r 0037 2 rvs complex in the cytoplasm. r_0037_2_rvs_complex_formation, no gene assigned.
- KLMA 40391 folding -> r 0038 2 fwd complex in the cytoplasm. r_0038_2_fwd_complex_formation, no gene assigned.
- KLMA 40391 folding -> r 0038 2 rvs complex in the cytoplasm. r_0038_2_rvs_complex_formation, no gene assigned.
- KLMA 30019 folding -> r 0166 3 fwd complex in the cytoplasm. r_0166_3_fwd_complex_formation, no gene assigned.
- KLMA 30019 folding -> r 0166 3 rvs complex in the cytoplasm. r_0166_3_rvs_complex_formation, no gene assigned.
- KLMA 50235 folding -> r 0330 complex in the cytoplasm. r_0330_complex_formation, no gene assigned.
- KLMA 60077 folding -> r 0489 complex in the cytoplasm. r_0489_complex_formation, no gene assigned.
- KLMA 60077 folding -> r 0490 complex in the cytoplasm. r_0490_complex_formation, no gene assigned.
- KLMA 60002 folding -> r 0516 complex in the cytoplasm. r_0516_complex_formation, no gene assigned.
- KLMA 60002 folding -> r 0517 complex in the cytoplasm. r_0517_complex_formation, no gene assigned.
- KLMA 70086 folding -> r 0531 complex in the cytoplasm. r_0531_complex_formation, no gene assigned.
- KLMA 70086 folding -> r 0532 complex in the cytoplasm. r_0532_complex_formation, no gene assigned.
- KLMA 60037 folding -> r 0533 2 complex in the cytoplasm. r_0533_2_complex_formation, no gene assigned.
- KLMA 60037 folding -> r 0534 2 complex in the cytoplasm. r_0534_2_complex_formation, no gene assigned.
- KLMA 60037 folding -> r 0546 3 complex in the cytoplasm. r_0546_3_complex_formation, no gene assigned.
- KLMA 60037 folding -> r 0558 3 fwd complex in the cytoplasm. r_0558_3_fwd_complex_formation, no gene assigned.
- KLMA 60037 folding -> r 0558 3 rvs complex in the cytoplasm. r_0558_3_rvs_complex_formation, no gene assigned.
- KLMA 60077 folding -> r 0561 complex in the cytoplasm. r_0561_complex_formation, no gene assigned.
- KLMA 60077 folding -> r 0562 fwd complex in the cytoplasm. r_0562_fwd_complex_formation, no gene assigned.
- KLMA 60077 folding -> r 0562 rvs complex in the cytoplasm. r_0562_rvs_complex_formation, no gene assigned.
- KLMA 60037 folding -> r 0589 5 complex in the cytoplasm. r_0589_5_complex_formation, no gene assigned.
- KLMA 40491 folding -> r 0628 fwd complex in the cytoplasm. r_0628_fwd_complex_formation, no gene assigned.
- KLMA 40491 folding -> r 0628 rvs complex in the cytoplasm. r_0628_rvs_complex_formation, no gene assigned.
- KLMA 40491 folding -> r 0629 fwd complex in the cytoplasm. r_0629_fwd_complex_formation, no gene assigned.
- KLMA 40491 folding -> r 0629 rvs complex in the cytoplasm. r_0629_rvs_complex_formation, no gene assigned.
- KLMA 40491 folding -> r 0630 fwd complex in the cytoplasm. r_0630_fwd_complex_formation, no gene assigned.
- KLMA 40491 folding -> r 0630 rvs complex in the cytoplasm. r_0630_rvs_complex_formation, no gene assigned.
- KLMA 40491 folding -> r 0631 fwd complex in the cytoplasm. r_0631_fwd_complex_formation, no gene assigned.
- KLMA 40491 folding -> r 0631 rvs complex in the cytoplasm. r_0631_rvs_complex_formation, no gene assigned.
- KLMA 50412 folding -> r 0670 fwd complex in the cytoplasm. r_0670_fwd_complex_formation, no gene assigned.
- KLMA 50412 folding -> r 0670 rvs complex in the cytoplasm. r_0670_rvs_complex_formation, no gene assigned.
- KLMA 50412 folding -> r 0671 fwd complex in the cytoplasm. r_0671_fwd_complex_formation, no gene assigned.
- KLMA 50412 folding -> r 0671 rvs complex in the cytoplasm. r_0671_rvs_complex_formation, no gene assigned.
- KLMA 40528 folding -> r 0741 complex in the cytoplasm. r_0741_complex_formation, no gene assigned.
- KLMA 60327 folding -> r 0743 complex in the cytoplasm. r_0743_complex_formation, no gene assigned.
- KLMA 60327 folding -> r 0765 complex in the cytoplasm. r_0765_complex_formation, no gene assigned.
- KLMA 10787 folding -> r 0860 fwd complex in the cytoplasm. r_0860_fwd_complex_formation, no gene assigned.
- KLMA 10787 folding -> r 0860 rvs complex in the cytoplasm. r_0860_rvs_complex_formation, no gene assigned.
- KLMA 20811 folding -> r 0960 fwd complex in the cytoplasm. r_0960_fwd_complex_formation, no gene assigned.
- KLMA 20811 folding -> r 0960 rvs complex in the cytoplasm. r_0960_rvs_complex_formation, no gene assigned.
- KLMA 30545 folding -> r 0973 fwd complex in the cytoplasm. r_0973_fwd_complex_formation, no gene assigned.
- KLMA 30545 folding -> r 0973 rvs complex in the cytoplasm. r_0973_rvs_complex_formation, no gene assigned.
- KLMA 20779 folding -> r 1004 complex in the cytoplasm. r_1004_complex_formation, no gene assigned.
- KLMA 20779 folding -> r 1005 complex in the cytoplasm. r_1005_complex_formation, no gene assigned.
- KLMA 20779 folding -> r 1006 complex in the cytoplasm. r_1006_complex_formation, no gene assigned.
- KLMA 20779 folding -> r 1007 complex in the cytoplasm. r_1007_complex_formation, no gene assigned.
- KLMA 20779 folding -> r 1015 fwd complex in the cytoplasm. r_1015_fwd_complex_formation, no gene assigned.
- KLMA 20779 folding -> r 1015 rvs complex in the cytoplasm. r_1015_rvs_complex_formation, no gene assigned.
- KLMA 20779 folding -> r 1016 fwd complex in the cytoplasm. r_1016_fwd_complex_formation, no gene assigned.
- KLMA 20779 folding -> r 1016 rvs complex in the cytoplasm. r_1016_rvs_complex_formation, no gene assigned.
- KLMA 30019 folding -> r 1090 3 complex in the cytoplasm. r_1090_3_complex_formation, no gene assigned.
- KLMA 60002 folding -> r 1095 complex in the cytoplasm. r_1095_complex_formation, no gene assigned.
- KLMA 60037 folding -> r 1124 3 fwd complex in the cytoplasm. r_1124_3_fwd_complex_formation, no gene assigned.
- KLMA 60037 folding -> r 1124 3 rvs complex in the cytoplasm. r_1124_3_rvs_complex_formation, no gene assigned.
- KLMA 60037 folding -> r 1125 3 fwd complex in the cytoplasm. r_1125_3_fwd_complex_formation, no gene assigned.
- KLMA 60037 folding -> r 1125 3 rvs complex in the cytoplasm. r_1125_3_rvs_complex_formation, no gene assigned.
- KLMA 50235 folding -> r 1135 complex in the cytoplasm. r_1135_complex_formation, no gene assigned.
- KLMA 10787 folding -> r 1179 fwd complex in the cytoplasm. r_1179_fwd_complex_formation, no gene assigned.
- KLMA 10787 folding -> r 1179 rvs complex in the cytoplasm. r_1179_rvs_complex_formation, no gene assigned.
- KLMA_10005_GPI_G6_M9_misf -> KLMA_10005_GPI_G6_M9_misf_G1 in the endoplasmic reticulum. KLMA 10005 GPI G6 M9 ERAD2B, no gene assigned.
- KLMA_10005_GPI_G6_M9_misf_G4 -> KLMA_10005_GPI_G6_M9_misf_G5 in the endoplasmic reticulum. KLMA_10005_GPI_G6_M9_Survaliancecplx formation of misfoled protein_Yos9p_Hrd3p_Hrd1p_Usa1p_Der1p, no gene assigned.
- KLMA 10005 misfolding -> KLMA 10005 subunit in the cytoplasm. KLMA_10005_degradation_misfolding_c, no gene assigned.
- 692 ATP + 692 H2O + KLMA 10005 subunit -> 692 H+ + 692 ADP + 692 phosphate + 31 L-glycine + 65 L-serine + 20 L-glutamate + 8 L-glutamine + 13 L-aspartate + 44 L-alanine + 18 L-asparagine + 19 L-arginine + 32 L-threonine + 10 L-cysteine + 11 L-tryptophan + 19 L-methionine + 58 L-leucine + 49 L-valine + 41 L-isoleucine + 19 L-lysine + 17 L-proline + 9 L-histidine + 32 L-phenylalanine + 19 L-tyrosine in the cytoplasm. r_KLMA_10005_subunit_degradation, no gene assigned.
- KLMA_10005_GPI_G6_M9_misf -> KLMA_10005_GPI_G6_M9_misf2 in the endoplasmic reticulum. KLMA 10005 GPI G6 M9 cycle accumulation, no gene assigned.
- 2 GDP-alpha-D-mannose[Golgi] + KLMA 10005 GPI G6 M8[Golgi] -> 2 GDP[Golgi] + KLMA 10005 GPI G6 M8 GNG G1[Golgi] in the Golgi. KLMA 10005 GPI G6 M8 GLNG Golgi N linked glycosylation I sec Och1p complex, no gene assigned.
- 2 GDP-alpha-D-mannose[Golgi] + KLMA 10005 GPI G6 M8 GNG G1[Golgi] -> 2 GDP[Golgi] + KLMA 10005 GPI G6 M8 GNG G2[Golgi] in the Golgi. KLMA 10005 GPI G6 M8 GLNG Golgi N linked glycosylation II sec MPOLI complex, no gene assigned.
- 15.6 GDP-alpha-D-mannose[Golgi] + KLMA 10005 GPI G6 M8 GNG G2[Golgi] -> 15.6 GDP[Golgi] + KLMA 10005 GPI G6 M8 GNG G3[Golgi] in the Golgi. KLMA 10005 GPI G6 M8 GLNG Golgi N linked glycosylation III sec MPoLII complex, no gene assigned.
- 2 GDP-alpha-D-mannose[Golgi] + KLMA 10005 GPI G6 M8 GNG G3[Golgi] -> 2 GDP[Golgi] + KLMA 10005 GPI G6 M8 GNG G4[Golgi] in the Golgi. KLMA 10005 GPI G6 M8 GLNG Golgi N linked glycosylation II sec Mnn1p Mnn2p Mnn5p complex, no gene assigned.
- KLMA 10005 GPI G6 M8 GNG G4[Golgi] -> KLMA 10005 GPI G6 M8 GNG G4 mature[Golgi] in the Golgi. KLMA_10005_GPI_G6_M8_GNG_G4 Mature, no gene assigned.
- KLMA_10008_misf -> KLMA_10008_misf_G1 in the endoplasmic reticulum. KLMA_10008_ERAD2B, no gene assigned.
- KLMA_10008_misf_G1 -> KLMA_10008_misf_G2 in the endoplasmic reticulum. KLMA_10008_ER no real function3, no gene assigned.
- KLMA_10008_misf_G2 -> KLMA_10008_misf_G3 in the endoplasmic reticulum. KLMA_10008_ER no real function4, no gene assigned.
- KLMA_10008_misf_G3 -> KLMA_10008_misf_G4 in the endoplasmic reticulum. KLMA 10008 GPImisfoldII, no gene assigned.
- KLMA_10008_misf_G4 -> KLMA_10008_misf_G5 in the endoplasmic reticulum. KLMA_10008_Survaliancecplx formation of misfoled protein_Yos9p_Hrd3p_Hrd1p_Usa1p_Der1p, no gene assigned.
- KLMA 10008 misf G6 -> KLMA 10008 misfolding in the cytoplasm. KLMA 10008 ERAD sec Dsk2p Rad23p Uba1p complex, no gene assigned.
- KLMA 10008 misfolding -> KLMA 10008 subunit in the cytoplasm. KLMA_10008_degradation_misfolding_c, no gene assigned.
- 798 ATP + 798 H2O + KLMA 10008 subunit -> 798 H+ + 798 ADP + 798 phosphate + 41 L-glycine + 43 L-serine + 23 L-glutamate + 20 L-glutamine + 20 L-aspartate + 49 L-alanine + 21 L-asparagine + 25 L-arginine + 36 L-threonine + 12 L-cysteine + 17 L-tryptophan + 24 L-methionine + 69 L-leucine + 47 L-valine + 48 L-isoleucine + 28 L-lysine + 18 L-proline + 8 L-histidine + 35 L-phenylalanine + 31 L-tyrosine in the cytoplasm. r_KLMA_10008_subunit_degradation, no gene assigned.
- KLMA_10008_misf -> KLMA_10008_misf2 in the endoplasmic reticulum. KLMA_10008_cycle_accumulation, no gene assigned.
- KLMA_10008[Golgi] -> KLMA 10008 mature[Golgi] in the Golgi. KLMA_10008 Mature, no gene assigned.
- KLMA_10009_M9_misf -> KLMA_10009_M9_misf_G1 in the endoplasmic reticulum. KLMA 10009 M9 ERAD2B, no gene assigned.
- KLMA_10009_M9_misf_G3 -> KLMA_10009_M9_misf_G4 in the endoplasmic reticulum. KLMA 10009 M9 GPImisfoldII, no gene assigned.
- KLMA_10009_M9_misf_G4 -> KLMA_10009_M9_misf_G5 in the endoplasmic reticulum. KLMA_10009_M9_Survaliancecplx formation of misfoled protein_Yos9p_Hrd3p_Hrd1p_Usa1p_Der1p, no gene assigned.
- KLMA 10009 misfolding -> KLMA 10009 subunit in the cytoplasm. KLMA_10009_degradation_misfolding_c, no gene assigned.
- 635 ATP + 635 H2O + KLMA 10009 subunit -> 635 H+ + 635 ADP + 635 phosphate + 47 L-glycine + 47 L-serine + 8 L-glutamate + 15 L-glutamine + 8 L-aspartate + 49 L-alanine + 11 L-asparagine + 13 L-arginine + 24 L-threonine + 8 L-cysteine + 15 L-tryptophan + 17 L-methionine + 52 L-leucine + 40 L-valine + 37 L-isoleucine + 14 L-lysine + 22 L-proline + 9 L-histidine + 37 L-phenylalanine + 17 L-tyrosine in the cytoplasm. r_KLMA_10009_subunit_degradation, no gene assigned.
- KLMA_10009_M9_misf -> KLMA_10009_M9_misf2 in the endoplasmic reticulum. KLMA 10009 M9 cycle accumulation, no gene assigned.
- GDP-alpha-D-mannose[Golgi] + KLMA 10009 M8[Golgi] -> GDP[Golgi] + KLMA 10009 M8 GNG G1[Golgi] in the Golgi. KLMA 10009 M8 GLNG Golgi N linked glycosylation I sec Och1p complex, no gene assigned.
- GDP-alpha-D-mannose[Golgi] + KLMA 10009 M8 GNG G1[Golgi] -> GDP[Golgi] + KLMA 10009 M8 GNG G2[Golgi] in the Golgi. KLMA 10009 M8 GLNG Golgi N linked glycosylation II sec MPOLI complex, no gene assigned.
- 7.8 GDP-alpha-D-mannose[Golgi] + KLMA 10009 M8 GNG G2[Golgi] -> 7.8 GDP[Golgi] + KLMA 10009 M8 GNG G3[Golgi] in the Golgi. KLMA 10009 M8 GLNG Golgi N linked glycosylation III sec MPoLII complex, no gene assigned.
- GDP-alpha-D-mannose[Golgi] + KLMA 10009 M8 GNG G3[Golgi] -> GDP[Golgi] + KLMA 10009 M8 GNG G4[Golgi] in the Golgi. KLMA 10009 M8 GLNG Golgi N linked glycosylation II sec Mnn1p Mnn2p Mnn5p complex, no gene assigned.
- KLMA 10009 M8 GNG G4[Golgi] -> KLMA 10009 M8 GNG G4 mature[Golgi] in the Golgi. KLMA_10009_M8_GNG_G4 Mature, no gene assigned.
- KLMA_10010_misf -> KLMA_10010_misf_G1 in the endoplasmic reticulum. KLMA_10010_ERAD2B, no gene assigned.
- KLMA_10010_misf_G1 -> KLMA_10010_misf_G2 in the endoplasmic reticulum. KLMA_10010_ER no real function3, no gene assigned.
- KLMA_10010_misf_G2 -> KLMA_10010_misf_G3 in the endoplasmic reticulum. KLMA_10010_ER no real function4, no gene assigned.
- KLMA_10010_misf_G3 -> KLMA_10010_misf_G4 in the endoplasmic reticulum. KLMA 10010 GPImisfoldII, no gene assigned.
- KLMA_10010_misf_G4 -> KLMA_10010_misf_G5 in the endoplasmic reticulum. KLMA_10010_Survaliancecplx formation of misfoled protein_Yos9p_Hrd3p_Hrd1p_Usa1p_Der1p, no gene assigned.
- KLMA 10010 misf G6 -> KLMA 10010 misfolding in the cytoplasm. KLMA 10010 ERAD sec Dsk2p Rad23p Uba1p complex, no gene assigned.
- KLMA 10010 misfolding -> KLMA 10010 subunit in the cytoplasm. KLMA_10010_degradation_misfolding_c, no gene assigned.
- 804 ATP + 804 H2O + KLMA 10010 subunit -> 804 H+ + 804 ADP + 804 phosphate + 40 L-glycine + 47 L-serine + 22 L-glutamate + 22 L-glutamine + 22 L-aspartate + 44 L-alanine + 21 L-asparagine + 19 L-arginine + 37 L-threonine + 11 L-cysteine + 18 L-tryptophan + 28 L-methionine + 57 L-leucine + 54 L-valine + 50 L-isoleucine + 35 L-lysine + 21 L-proline + 6 L-histidine + 34 L-phenylalanine + 32 L-tyrosine in the cytoplasm. r_KLMA_10010_subunit_degradation, no gene assigned.
- KLMA_10010_misf -> KLMA_10010_misf2 in the endoplasmic reticulum. KLMA_10010_cycle_accumulation, no gene assigned.
- KLMA_10010[Golgi] -> KLMA 10010 mature[Golgi] in the Golgi. KLMA_10010 Mature, no gene assigned.
- KLMA_10024_misf -> KLMA_10024_misf_G1 in the endoplasmic reticulum. KLMA_10024_ERAD2B, no gene assigned.
- KLMA_10024_misf_G1 -> KLMA_10024_misf_G2 in the endoplasmic reticulum. KLMA_10024_ER no real function3, no gene assigned.
- KLMA_10024_misf_G2 -> KLMA_10024_misf_G3 in the endoplasmic reticulum. KLMA_10024_ER no real function4, no gene assigned.
- KLMA_10024_misf_G3 -> KLMA_10024_misf_G4 in the endoplasmic reticulum. KLMA 10024 GPImisfoldII, no gene assigned.
- KLMA_10024_misf_G4 -> KLMA_10024_misf_G5 in the endoplasmic reticulum. KLMA_10024_Survaliancecplx formation of misfoled protein_Yos9p_Hrd3p_Hrd1p_Usa1p_Der1p, no gene assigned.
- KLMA 10024 misf G6 -> KLMA 10024 misfolding in the cytoplasm. KLMA 10024 ERAD sec Dsk2p Rad23p Uba1p complex, no gene assigned.
- KLMA 10024 misfolding -> KLMA 10024 subunit in the cytoplasm. KLMA_10024_degradation_misfolding_c, no gene assigned.
- 79 ATP + 79 H2O + KLMA 10024 subunit -> 79 H+ + 79 ADP + 79 phosphate + 10 L-glycine + 2 L-serine + L-glutamate + L-aspartate + 8 L-alanine + 3 L-asparagine + 5 L-arginine + 3 L-threonine + L-tryptophan + L-methionine + 5 L-leucine + 8 L-valine + 4 L-isoleucine + 3 L-lysine + L-proline + 5 L-phenylalanine + L-tyrosine in the cytoplasm. r_KLMA_10024_subunit_degradation, no gene assigned.
- KLMA_10024_misf -> KLMA_10024_misf2 in the endoplasmic reticulum. KLMA_10024_cycle_accumulation, no gene assigned.
- KLMA_10024[Golgi] -> KLMA 10024 mature[Golgi] in the Golgi. KLMA_10024 Mature, no gene assigned.
- KLMA_10032_GPI_G6_M9_misf -> KLMA_10032_GPI_G6_M9_misf_G1 in the endoplasmic reticulum. KLMA 10032 GPI G6 M9 ERAD2B, no gene assigned.
- KLMA_10032_GPI_G6_M9_misf_G4 -> KLMA_10032_GPI_G6_M9_misf_G5 in the endoplasmic reticulum. KLMA 10032 GPI G6 M9 sec Cue1p Ubc6p Ubc7p Hrd1p Hrd3p Der1p complex, no gene assigned.
- KLMA_10032_GPI_G6_M9_misf_G4 -> KLMA_10032_GPI_G6_M9_misf_G5 in the endoplasmic reticulum. KLMA 10032 GPI G6 M9 ERADM2 sec Cue1p Ubc6p Ubc7p Doa10p complex, no gene assigned.
- KLMA 10032 misfolding -> KLMA 10032 subunit in the cytoplasm. KLMA_10032_degradation_misfolding_c, no gene assigned.
- 523 ATP + 523 H2O + KLMA 10032 subunit -> 523 H+ + 523 ADP + 523 phosphate + 22 L-glycine + 38 L-serine + 21 L-glutamate + 15 L-glutamine + 30 L-aspartate + 12 L-alanine + 29 L-asparagine + 14 L-arginine + 19 L-threonine + 4 L-cysteine + L-tryptophan + 2 L-methionine + 45 L-leucine + 28 L-valine + 22 L-isoleucine + 23 L-lysine + 19 L-proline + 14 L-histidine + 30 L-phenylalanine + 16 L-tyrosine in the cytoplasm. r_KLMA_10032_subunit_degradation, no gene assigned.
- KLMA_10032_GPI_G6_M9_misf -> KLMA_10032_GPI_G6_M9_misf2 in the endoplasmic reticulum. KLMA 10032 GPI G6 M9 cycle accumulation, no gene assigned.
- 6 GDP-alpha-D-mannose[Golgi] + KLMA 10032 GPI G6 M8[Golgi] -> 6 GDP[Golgi] + KLMA 10032 GPI G6 M8 GNG G1[Golgi] in the Golgi. KLMA 10032 GPI G6 M8 GLNG Golgi N linked glycosylation I sec Och1p complex, no gene assigned.
- 6 GDP-alpha-D-mannose[Golgi] + KLMA 10032 GPI G6 M8 GNG G1[Golgi] -> 6 GDP[Golgi] + KLMA 10032 GPI G6 M8 GNG G2[Golgi] in the Golgi. KLMA 10032 GPI G6 M8 GLNG Golgi N linked glycosylation II sec MPOLI complex, no gene assigned.
- 46.8 GDP-alpha-D-mannose[Golgi] + KLMA 10032 GPI G6 M8 GNG G2[Golgi] -> 46.8 GDP[Golgi] + KLMA 10032 GPI G6 M8 GNG G3[Golgi] in the Golgi. KLMA 10032 GPI G6 M8 GLNG Golgi N linked glycosylation III sec MPoLII complex, no gene assigned.
- 6 GDP-alpha-D-mannose[Golgi] + KLMA 10032 GPI G6 M8 GNG G3[Golgi] -> 6 GDP[Golgi] + KLMA 10032 GPI G6 M8 GNG G4[Golgi] in the Golgi. KLMA 10032 GPI G6 M8 GLNG Golgi N linked glycosylation II sec Mnn1p Mnn2p Mnn5p complex, no gene assigned.
- KLMA 10032 GPI G6 M8 GNG G4[Golgi] -> KLMA 10032 GPI G6 M8 GNG G4 mature[Golgi] in the Golgi. KLMA_10032_GPI_G6_M8_GNG_G4 Mature, no gene assigned.
- KLMA_10053_M9_misf -> KLMA_10053_M9_misf_G1 in the endoplasmic reticulum. KLMA 10053 M9 ERAD2B, no gene assigned.
- KLMA_10053_M9_misf_G3 -> KLMA_10053_M9_misf_G4 in the endoplasmic reticulum. KLMA 10053 M9 GPImisfoldII, no gene assigned.
- KLMA_10053_M9_misf_G4 -> KLMA_10053_M9_misf_G5 in the endoplasmic reticulum. KLMA_10053_M9_Survaliancecplx formation of misfoled protein_Yos9p_Hrd3p_Hrd1p_Usa1p_Der1p, no gene assigned.
- KLMA 10053 misfolding -> KLMA 10053 subunit in the cytoplasm. KLMA_10053_degradation_misfolding_c, no gene assigned.
- 617 ATP + 617 H2O + KLMA 10053 subunit -> 617 H+ + 617 ADP + 617 phosphate + 31 L-glycine + 45 L-serine + 19 L-glutamate + 10 L-glutamine + 15 L-aspartate + 28 L-alanine + 14 L-asparagine + 14 L-arginine + 28 L-threonine + 7 L-cysteine + 12 L-tryptophan + 11 L-methionine + 68 L-leucine + 41 L-valine + 38 L-isoleucine + 23 L-lysine + 13 L-proline + 6 L-histidine + 33 L-phenylalanine + 20 L-tyrosine in the cytoplasm. r_KLMA_10053_subunit_degradation, no gene assigned.
- KLMA_10053_M9_misf -> KLMA_10053_M9_misf2 in the endoplasmic reticulum. KLMA 10053 M9 cycle accumulation, no gene assigned.
- 3 GDP-alpha-D-mannose[Golgi] + KLMA 10053 M8[Golgi] -> 3 GDP[Golgi] + KLMA 10053 M8 GNG G1[Golgi] in the Golgi. KLMA 10053 M8 GLNG Golgi N linked glycosylation I sec Och1p complex, no gene assigned.
- 3 GDP-alpha-D-mannose[Golgi] + KLMA 10053 M8 GNG G1[Golgi] -> 3 GDP[Golgi] + KLMA 10053 M8 GNG G2[Golgi] in the Golgi. KLMA 10053 M8 GLNG Golgi N linked glycosylation II sec MPOLI complex, no gene assigned.